Cardiolipin Biosynthesis CL(i-15:0/16:0/20:0/22:0) (PW237725)

Organism: Homo sapiens
Category: Metabolic

Summary
Cardiolipin (CL) is an important component of the inner mitochondrial membrane where it constitutes about 20% of the total lipid composition. It is essential for the optimal function of numerous enzymes that are involved in mitochondrial energy metabolism (Wikipedia). Cardiolipin biosynthesis occurs mainly in the mitochondria, but there also exists an alternative synthesis route for CDP-diacylglycerol that takes place in the endoplasmic reticulum. This second route may supplement this pathway. All membrane-localized enzymes are coloured dark green in the image. First, dihydroxyacetone phosphate (or glycerone phosphate) from glycolysis is used by the cytosolic enzyme glycerol-3-phosphate dehydrogenase [NAD(+)] to synthesize sn-glycerol 3-phosphate. Second, the mitochondrial outer membrane enzyme glycerol-3-phosphate acyltransferase esterifies an acyl-group to the sn-1 position of sn-glycerol 3-phosphate to form 1-acyl-sn-glycerol 3-phosphate (lysophosphatidic acid or LPA). Third, the enzyme 1-acyl-sn-glycerol-3-phosphate acyltransferase converts LPA into phosphatidic acid (PA or 1,2-diacyl-sn-glycerol 3-phosphate) by esterifying an acyl-group to the sn-2 position of the glycerol backbone. PA is then transferred to the inner mitochondrial membrane to continue cardiolipin synthesis. Fourth, magnesium-dependent phosphatidate cytidylyltransferase catalyzes the conversion of PA into CDP-diacylglycerol. Fifth, CDP-diacylglycerol--glycerol-3-phosphate 3-phosphatidyltransferase synthesizes phosphatidylglycerophosphate (PGP). Sixth, phosphatidylglycerophosphatase and protein-tyrosine phosphatase dephosphorylates PGP to form phosphatidylglycerol (PG). Last, cardiolipin synthase catalyzes the synthesis of cardiolipin by transferring a phosphatidyl group from a second CDP-diacylglycerol to PG. It requires a divalent metal cation cofactor.

Reactions among these elements
1. Dihydroxyacetone phosphate + NADH => Glycerol 3-phosphate + NAD; enzyme: Glycerol-3-phosphate dehydrogenase [NAD(+)], cytoplasmic (GPD1)
2. Isopentadecanoyl-CoA + Glycerol 3-phosphate => Coenzyme A + LysoPA(i-15:0/0:0); enzyme: Glycerol-3-phosphate acyltransferase

Proteins
Glycerol-3-phosphate dehydrogenase [NAD(+)], cytoplasmic (GPD1, P21695); 1-Acyl-sn-glycerol-3-phosphate acyltransferase epsilon (AGPAT5, Q9NUQ2); Phosphatidate cytidylyltransferase 2 (CDS2, O95674); CDP-diacylglycerol--glycerol-3-phosphate 3-phosphatidyltransferase, mitochondrial (PGS1, Q32NB8); Phosphatidylglycerophosphatase and protein-tyrosine phosphatase 1 (PTPMT1, Q8WUK0); Cardiolipin synthase (CRLS1, Q9UJA2); Glycerol-3-phosphate acyltransferase

Genes in the diagram
GPAM

Metabolites
CDP-DG(20:0/22:0); Coenzyme A; Cytidine monophosphate; Cytidine triphosphate; Dihydroxyacetone phosphate; Glycerol 3-phosphate; Hydrogen Ion; Isopentadecanoyl-CoA; LysoPA(i-15:0/0:0); NAD; NADH; PA(i-15:0/16:0); PG(16:0/16:0); Phosphate; Pyrophosphate; Water

References
PMID 16678169, PMID 21173190, PMID 22409430, PMID 16460752